Transport, extracellular in Enterococcus faecium E0045
Subsystem of AGORA2 Enterococcus faecium E0045, a genome-scale metabolic model of Enterococcus faecium E0045, version 2.01. It holds 152 reactions and 176 genes.

reaction | equation | compartment | EC | gene rule | PMID
12DGR180ti: 1,2 diacylglycerol transport (extracellular to cytoplasm, n-C18:0) | 1,2-Diacyl-sn-glycerol (dioctadecanoyl, n-C18:0) [extracellular space] => 1,2-Diacyl-sn-glycerol (dioctadecanoyl, n-C18:0) [cytosol] | several | - | - | -
15DAPt: 1,5-Diaminopentane (cadaverine) export | 1,5-Diaminopentane [cytosol] => 1,5-Diaminopentane [extracellular space] | several | - | - | -
2OBUTt2r: 2-Oxobutanoate transport via proton symport, reversible | 2-Oxobutanoate [extracellular space] + H+ [extracellular space] <=> 2-Oxobutanoate [cytosol] + H+ [cytosol] | several | - | - | -
ACALDt: Acetaldehyde Reversible Transport | Acetaldehyde [extracellular space] <=> Acetaldehyde [cytosol] | several | - | - | -
ACGAMt2: N-acetylglucosamine transport via proton symport irreversible | N-acetyl-D-glucosamine [extracellular space] + H+ [extracellular space] => N-acetyl-D-glucosamine [cytosol] + H+ [cytosol] | several | - | - | -
ACGApts: N-Acetyl-D-glucosamine transport via PEP:Pyr PTS | N-acetyl-D-glucosamine [extracellular space] + Phosphoenolpyruvate [cytosol] => N-acetyl-D-glucosamine 6-phosphate(2-) [cytosol] + Pyruvate [cytosol] | several | 2.7.1.69 | OG9_RS15690 and unknown gene and OG9_RS11830 and OG9_RS11830 | -
ACTNdiff: R acetoin diffusion | (R)-Acetoin [extracellular space] <=> (R)-Acetoin [cytosol] | several | - | - | -
ACtr: acetate transporter | Acetate [extracellular space] <=> Acetate [cytosol] | several | - | - | -
ADNCNT3tc: Adenosine Transport Cnt3 | Adenosine [extracellular space] + H+ [extracellular space] <=> Adenosine [cytosol] + H+ [cytosol] | several | - | - | -
ADOCBLabc: Adenosylcobalamin transport via ABC system | Adenosylcobalamin [extracellular space] + ATP [cytosol] + H2O [cytosol] => Adenosylcobalamin [cytosol] + ADP [cytosol] + H+ [cytosol] + phosphate [cytosol] | several | - | 1138880.3.829_58.peg | -
ALAASPabc: L-alanyl-L-aspartate transport via ABC system | L-alanyl-L-aspartate [extracellular space] + ATP [cytosol] + H2O [cytosol] => ADP [cytosol] + L-alanyl-L-aspartate [cytosol] + H+ [cytosol] + phosphate [cytosol] | several | - | (OG9_RS14390 or OG9_RS12355) or (OG9_RS12365 or OG9_RS14380) or (OG9_RS12360 or OG9_RS14395) or (OG9_RS14375 or OG9_RS12380) | -
ALAGLNabc: L-alanyl-L-glutamine transport via ABC system | L-alanyl-L-glutamine [extracellular space] + ATP [cytosol] + H2O [cytosol] => ADP [cytosol] + L-alanyl-L-glutamine [cytosol] + H+ [cytosol] + phosphate [cytosol] | several | - | (OG9_RS12355 or OG9_RS14390) or (OG9_RS12365 or OG9_RS14380) or (OG9_RS12360 or OG9_RS14395) or (OG9_RS12380 or OG9_RS14375) | -
ALAGLUabc: L-alanyl-L-glutamate transport via ABC system | L-alanyl-L-glutamate [extracellular space] + ATP [cytosol] + H2O [cytosol] => ADP [cytosol] + L-alanyl-L-glutamate [cytosol] + H+ [cytosol] + phosphate [cytosol] | several | - | (OG9_RS14390 or OG9_RS12355) or (OG9_RS14380 or OG9_RS12365) or (OG9_RS12360 or OG9_RS14395) or (OG9_RS14375 or OG9_RS12380) | -
ALAGLYabc: L-alanylglycine transport via ABC system | L-alanylglycine [extracellular space] + ATP [cytosol] + H2O [cytosol] => ADP [cytosol] + L-alanylglycine [cytosol] + H+ [cytosol] + phosphate [cytosol] | several | - | (OG9_RS12355 or OG9_RS14390) or (OG9_RS12365 or OG9_RS14380) or (OG9_RS12360 or OG9_RS14395) or (OG9_RS14375 or OG9_RS12380) | -
ALAHISabc: L-alanyl-L-histidine transport via ABC system | L-alanyl-L-histidine [extracellular space] + ATP [cytosol] + H2O [cytosol] => ADP [cytosol] + L-alanyl-L-histidine [cytosol] + H+ [cytosol] + phosphate [cytosol] | several | - | (OG9_RS14390 or OG9_RS12355) or (OG9_RS12365 or OG9_RS14380) or (OG9_RS12360 or OG9_RS14395) or (OG9_RS12380 or OG9_RS14375) | -
ALALEUabc: L-alanyl-L-leucine transport via ABC system | L-alanyl-L-leucine [extracellular space] + ATP [cytosol] + H2O [cytosol] => ADP [cytosol] + L-alanyl-L-leucine [cytosol] + H+ [cytosol] + phosphate [cytosol] | several | - | (OG9_RS14390 or OG9_RS12355) or (OG9_RS12365 or OG9_RS14380) or (OG9_RS14395 or OG9_RS12360) or (OG9_RS12380 or OG9_RS14375) | -
ALAPAT4te: Transport of Alanine via Pat4 | L-alanine [extracellular space] <=> L-alanine [cytosol] | several | - | 1138880.3.150.peg or 1138880.3.1661.peg or 1138880.3.1822.peg | -
ALATHRabc: L-alanyl-L-threonine transport via ABC system | L-alanyl-L-threonine [extracellular space] + ATP [cytosol] + H2O [cytosol] => ADP [cytosol] + L-alanyl-L-threonine [cytosol] + H+ [cytosol] + phosphate [cytosol] | several | - | (OG9_RS14390 or OG9_RS12355) or (OG9_RS12365 or OG9_RS14380) or (OG9_RS12360 or OG9_RS14395) or (OG9_RS14375 or OG9_RS12380) | -
ARBTpts: arbutin transport via PEP:Pyr PTS | Arbutin [extracellular space] + Phosphoenolpyruvate [cytosol] => Arbutin 6-phosphate [cytosol] + Pyruvate [cytosol] | several | - | OG9_RS15690 and OG9_RS06510 and OG9_RS06510 and OG9_RS06510 and unknown gene | -
ARBabc: L-arabinose transport via ABC system | L-arabinose [extracellular space] + ATP [cytosol] + H2O [cytosol] => ADP [cytosol] + L-arabinose [cytosol] + H+ [cytosol] + phosphate [cytosol] | several | 3.6.3.17 | ((OG9_RS17520 or OG9_RS18370) and (OG9_RS17530 or OG9_RS18375) and (OG9_RS18365 or OG9_RS17525)) or OG9_RS12305 or OG9_RS10925 or OG9_RS10920 or OG9_RS10915 | -
ARBt2r: L-arabinose transport via proton symport | L-arabinose [extracellular space] + H+ [extracellular space] <=> L-arabinose [cytosol] + H+ [cytosol] | several | - | OG9_RS12675 | -
ARGt2: L arginine transport in via proton symport | L-arginine [extracellular space] + H+ [extracellular space] => L-arginine [cytosol] + H+ [cytosol] | several | - | - | -
r1667: Y+Lat2 Utilized Transport | L-arginine [extracellular space] + Ornithine [cytosol] <=> L-arginine [cytosol] + Ornithine [extracellular space] | several | - | 1138880.3.1155.peg or 1138880.3.160.peg or 1138880.3.83.peg | -
ARSENBabc: arsenobetaine transport in via ABC system | Arsenobetaine [extracellular space] + ATP [cytosol] + H2O [cytosol] => ADP [cytosol] + Arsenobetaine [cytosol] + H+ [cytosol] + phosphate [cytosol] | several | - | OG9_RS12860 and OG9_RS12860 and OG9_RS12865 | -
BTNabc: Biotin transport via ABC system | ATP [cytosol] + Biotin [extracellular space] + H2O [cytosol] => ADP [cytosol] + Biotin [cytosol] + H+ [cytosol] + phosphate [cytosol] | several | - | 1138880.3.1684_16.peg | -
CAt4i: Calcium transport via proton antiport, irreversible | calcium(2+) [extracellular space] + H+ [cytosol] => calcium(2+) [cytosol] + H+ [extracellular space] | several | - | - | -
CD2abc1: cadmium transport out via ABC system | ATP [cytosol] + Cadmium [cytosol] + H2O [cytosol] => ADP [cytosol] + Cadmium [extracellular space] + H+ [cytosol] + phosphate [cytosol] | several | 3.6.3.3, 3.6.3.46 | OG9_RS08000 or OG9_RS07975 or OG9_RS08005 or OG9_RS15550 or OG9_RS10770 | -
CD2t6r: cadmium transport out via antiport, reversible | Cadmium [cytosol] + H+ [extracellular space] + potassium [extracellular space] <=> Cadmium [extracellular space] + H+ [cytosol] + potassium [cytosol] | several | - | OG9_RS15790 | -
Kt1r: potassium transport via uniport reversible (facilitated diffusion) | potassium [extracellular space] <=> potassium [cytosol] | several | - | - | -
Kt3: potassium proton antiporter irreversible | H+ [extracellular space] + potassium [cytosol] => H+ [cytosol] + potassium [extracellular space] | several | - | (OG9_RS12525 or OG9_RS07190) or OG9_RS15810 | -
ZN2t4: Zinc transport out via antiport | H+ [extracellular space] + potassium [extracellular space] + Zinc [cytosol] <=> H+ [cytosol] + potassium [cytosol] + Zinc [extracellular space] | several | - | OG9_RS15790 | -
ZNabc: zinc transport via ABC system | ATP [cytosol] + H2O [cytosol] + Zinc [extracellular space] => ADP [cytosol] + H+ [cytosol] + phosphate [cytosol] + Zinc [cytosol] | several | 3.6.3.5 | OG9_RS16730 and OG9_RS16725 and OG9_RS16735 | -
CELBpts: cellobiose transport via PEPPyr PTS | cellobiose [extracellular space] + Phosphoenolpyruvate [cytosol] => 6-Phospho-beta-D-glucosyl-(1,4)-D-glucose [cytosol] + Pyruvate [cytosol] | several | - | ((OG9_RS17400 or OG9_RS14835 or OG9_RS12770 or OG9_RS18340 or OG9_RS16040 or OG9_RS14815 or OG9_RS11810 or OG9_RS11705) and (OG9_RS16045 or OG9_RS18330 or OG9_RS14830 or OG9_RS17405)) or (OG9_RS07445 or OG9_RS17395 or OG9_RS16050 or OG9_RS18320 or OG9_RS14825) | -
CGLYabc: L-cysteinylglycine transport via ABC system | ATP [cytosol] + L-cysteinylglycine [extracellular space] + H2O [cytosol] => ADP [cytosol] + L-cysteinylglycine [cytosol] + H+ [cytosol] + phosphate [cytosol] | several | - | (OG9_RS12355 or OG9_RS14390) or (OG9_RS12365 or OG9_RS14380) or (OG9_RS12360 or OG9_RS14395) or (OG9_RS14375 or OG9_RS12380) | -
CHLabc: choline transport via ABC system | ATP [cytosol] + Choline [extracellular space] + H2O [cytosol] => ADP [cytosol] + Choline [cytosol] + H+ [cytosol] + phosphate [cytosol] | several | - | OG9_RS13960 and OG9_RS13955 and OG9_RS13965 and OG9_RS13950 | -
CHLt2r: choline transport via proton symport, reversible | Choline [extracellular space] + H+ [extracellular space] <=> Choline [cytosol] + H+ [cytosol] | several | - | OG9_RS12515 | -
CHOLabc: Choline ABC transport | ATP [cytosol] + Choline sulfate [extracellular space] + H2O [cytosol] => ADP [cytosol] + Choline sulfate [cytosol] + H+ [cytosol] + phosphate [cytosol] | several | - | OG9_RS13960 and OG9_RS13955 and OG9_RS13965 and OG9_RS13950 | -
CO2t: CO2 Transporter via Diffusion | CO2 [extracellular space] <=> CO2 [cytosol] | several | - | - | -
COBALTt5: cobalt transport in/out via permease (no H+) | Co2+ [cytosol] <=> Co2+ [extracellular space] | several | - | OG9_RS16170 | -
CRNabc: L-carnitine transport via ABC system | ATP [cytosol] + L-Carnitine [extracellular space] + H2O [cytosol] => ADP [cytosol] + L-Carnitine [cytosol] + H+ [cytosol] + phosphate [cytosol] | several | - | OG9_RS13955 and OG9_RS13960 and OG9_RS13965 and OG9_RS13950 | -
CTBTabc: Crotono-betaine ABC transport | ATP [cytosol] + crotonobetaine [extracellular space] + H2O [cytosol] => ADP [cytosol] + crotonobetaine [cytosol] + H+ [cytosol] + phosphate [cytosol] | several | - | OG9_RS12860 and OG9_RS12865 and OG9_RS12860 | -
DALAt2r: D-Alanine Transport via Proton Symport | D-alanine [extracellular space] + H+ [extracellular space] <=> D-alanine [cytosol] + H+ [cytosol] | several | - | (OG9_RS14150 or OG9_RS14895) or ((OG9_RS14150 or OG9_RS14895) and unknown gene) | -
DFDCYTDabc: Gemcitabine (2,2-difluorodeoxycytidine) Purine nucleoside ABC transporter | ATP [cytosol] + Gemcitabine [extracellular space] + H2O [cytosol] => ADP [cytosol] + Gemcitabine [cytosol] + H+ [cytosol] + phosphate [cytosol] | several | - | - | -
DFDURIte: 2,2-Difluorodeoxyuridine export | 2,2-Difluorodeoxyuridine [cytosol] => 2,2-Difluorodeoxyuridine [extracellular space] | several | - | - | -
DOPA34DHPHEt: L-Dopa/Dopamine antiport | L-dopa [extracellular space] + Dopamine [cytosol] <=> L-dopa [cytosol] + Dopamine [extracellular space] | several | - | 1138880.3.1821.peg or 1138880.3.1875.peg | -
DOPA34DHPHEt6: L-Dopa/Dopamine antiport via Na+ and proton | L-dopa [extracellular space] + Dopamine [cytosol] + H+ [cytosol] + Sodium [extracellular space] <=> L-dopa [cytosol] + Dopamine [extracellular space] + H+ [extracellular space] + Sodium [cytosol] | several | - | 1138880.3.1876.peg | -
DRIBabc: Deoxyribose transport via ABC system | ATP [cytosol] + 2-deoxy-D-ribose [extracellular space] + H2O [cytosol] => ADP [cytosol] + 2-deoxy-D-ribose [cytosol] + H+ [cytosol] + phosphate [cytosol] | several | - | unknown genes and OG9_RS15360 and unknown gene | -
DSERt2r: d_Serine transport via proton symport | H+ [extracellular space] + D-serine [extracellular space] <=> H+ [cytosol] + D-serine [cytosol] | several | - | OG9_RS14895 or OG9_RS14150 | -
D_LACt2: D-Lactate Transport via Proton Symport | H+ [extracellular space] + D-lactate [extracellular space] <=> H+ [cytosol] + D-lactate [cytosol] | several | - | - | -
ETOHt2r: ethanol reversible transport via proton symport | Ethanol [extracellular space] + H+ [extracellular space] <=> Ethanol [cytosol] + H+ [cytosol] | several | - | - | -
FE2abc: iron (II) transport via ABC system | ATP [cytosol] + Fe2+ [extracellular space] + H2O [cytosol] => ADP [cytosol] + Fe2+ [cytosol] + H+ [cytosol] + phosphate [cytosol] | several | - | OG9_RS12880 or OG9_RS19055 | -
FE3abc: iron (III) transport via ABC system | ATP [cytosol] + Fe3+ [extracellular space] + H2O [cytosol] => ADP [cytosol] + Fe3+ [cytosol] + H+ [cytosol] + phosphate [cytosol] | several | 3.6.3.30 | - | -
FECRMabc: Ferrichrome transport via ABC module | ATP [cytosol] + Ferrichrome [extracellular space] + H2O [cytosol] => ADP [cytosol] + Ferrichrome [cytosol] + H+ [cytosol] + phosphate [cytosol] | several | - | OG9_RS14330 and OG9_RS14340 and OG9_RS14325 | -
FORt2r: formate transport in via proton symport | Formate [extracellular space] + H+ [extracellular space] <=> Formate [cytosol] + H+ [cytosol] | several | - | OG9_RS14245 | -
FRUpts: D-fructose transport via PEP:Pyr PTS | D-Fructose [extracellular space] + Phosphoenolpyruvate [cytosol] => D-Fructose 1-phosphate [cytosol] + Pyruvate [cytosol] | several | - | (OG9_RS17880 or OG9_RS17875 or OG9_RS09145) and (OG9_RS09145 or OG9_RS17875) and OG9_RS15690 and unknown gene and (OG9_RS17875 or OG9_RS09145) | -
FRUt1r: Transport of D-Fructose via Uniport | D-Fructose [extracellular space] <=> D-Fructose [cytosol] | several | - | - | -
GALTpts: Galactitol transport via PEP:Pyr PTS | galactitol [extracellular space] + Phosphoenolpyruvate [cytosol] => Galactitol 1-phosphate [cytosol] + Pyruvate [cytosol] | several | - | unknown genes and OG9_RS15690 | -
GALabc: D-galactose transport via ABC system | ATP [cytosol] + D-Galactose [extracellular space] + H2O [cytosol] => ADP [cytosol] + D-Galactose [cytosol] + H+ [cytosol] + phosphate [cytosol] | several | 3.6.3.17 | - | -
GALt1r: Galactose Transport (Uniport) | D-Galactose [extracellular space] <=> D-Galactose [cytosol] | several | - | - | -
GALt2_2i: D-Galactose Transport via Proton Symport | D-Galactose [extracellular space] + 2 H+ [extracellular space] => D-Galactose [cytosol] + 2 H+ [cytosol] | several | - | OG9_RS12675 | -
GAMpts: D-glucosamine transport via PEP:Pyr PTS | D-Glucosamine [extracellular space] + Phosphoenolpyruvate [cytosol] => D-Glucosamine 6-phosphate [cytosol] + Pyruvate [cytosol] | several | - | OG9_RS15690 and unknown gene | -
GBBTNabc: gbbtn[c] ABC transport | ATP [cytosol] + gamma-butyrobetaine [extracellular space] + H2O [cytosol] => ADP [cytosol] + gamma-butyrobetaine [cytosol] + H+ [cytosol] + phosphate [cytosol] | several | - | OG9_RS12865 and OG9_RS12860 and OG9_RS12860 | -
GLCabc: D-glucose transport via ABC system | ATP [cytosol] + D-glucose [extracellular space] + H2O [cytosol] => ADP [cytosol] + D-glucose [cytosol] + H+ [cytosol] + phosphate [cytosol] | several | 3.6.3.17 | ((OG9_RS18375 or OG9_RS17530) and (OG9_RS18370 or OG9_RS17520) and (OG9_RS17525 or OG9_RS18365)) or OG9_RS12305 | -
GLCpts: D-glucose transport via PEP:Pyr PTS | D-glucose [extracellular space] + Phosphoenolpyruvate [cytosol] => D-Glucose 6-phosphate [cytosol] + Pyruvate [cytosol] | several | - | (OG9_RS15690 and unknown genes or (OG9_RS15180 and OG9_RS15180) | -
GLNabc: L-glutamine transport via ABC system | ATP [cytosol] + L-glutamine [extracellular space] + H2O [cytosol] => ADP [cytosol] + L-glutamine [cytosol] + H+ [cytosol] + phosphate [cytosol] | several | 3.6.3.21 | unknown gene and OG9_RS08995 and OG9_RS10600 | -
GLUABUTt7: 4-aminobutyrate/glutamate antiport | 4-Aminobutanoate [cytosol] + L-glutamate [extracellular space] <=> 4-Aminobutanoate [extracellular space] + L-glutamate [cytosol] | several | - | OG9_RS09715 | -
GLYASNabc: Glycyl-L-asparagine transport via ABC system | ATP [cytosol] + Glycyl-L-asparagine [extracellular space] + H2O [cytosol] => ADP [cytosol] + Glycyl-L-asparagine [cytosol] + H+ [cytosol] + phosphate [cytosol] | several | - | (OG9_RS14390 or OG9_RS12355) or (OG9_RS14380 or OG9_RS12365) or (OG9_RS14395 or OG9_RS12360) or (OG9_RS12380 or OG9_RS14375) | -
GLYASPabc: Glycyl-L-aspartate transport via ABC system | ATP [cytosol] + Glycyl-L-aspartate [extracellular space] + H2O [cytosol] => ADP [cytosol] + Glycyl-L-aspartate [cytosol] + H+ [cytosol] + phosphate [cytosol] | several | - | (OG9_RS12355 or OG9_RS14390) or (OG9_RS14380 or OG9_RS12365) or (OG9_RS12360 or OG9_RS14395) or (OG9_RS14375 or OG9_RS12380) | -
GLYBabc: Glycine betaine transport via ABC system | ATP [cytosol] + glycine betaine [extracellular space] + H2O [cytosol] => ADP [cytosol] + glycine betaine [cytosol] + H+ [cytosol] + phosphate [cytosol] | several | - | (OG9_RS12860 and OG9_RS12860 and OG9_RS12865) or OG9_RS11200 or OG9_RS11205 or OG9_RS12865 | -
GLYCYSabc: Gly-Cys ABC transporter | ATP [cytosol] + Gly-Cys [extracellular space] + H2O [cytosol] => ADP [cytosol] + Gly-Cys [cytosol] + H+ [cytosol] + phosphate [cytosol] | several | - | (OG9_RS14390 or OG9_RS12355) or (OG9_RS12365 or OG9_RS14380) or (OG9_RS12360 or OG9_RS14395) or (OG9_RS12380 or OG9_RS14375) | -
GLYCt: Glycerol Transport via Channel | Glycerol [cytosol] <=> Glycerol [extracellular space] | several | - | OG9_RS14290 or OG9_RS15020 | -
GLYGLNabc: Glycyl-L-glutamine transport via ABC system | ATP [cytosol] + Glycyl-L-glutamine [extracellular space] + H2O [cytosol] => ADP [cytosol] + Glycyl-L-glutamine [cytosol] + H+ [cytosol] + phosphate [cytosol] | several | - | (OG9_RS14390 or OG9_RS12355) or (OG9_RS12365 or OG9_RS14380) or (OG9_RS12360 or OG9_RS14395) or (OG9_RS14375 or OG9_RS12380) | -
GLYGLUabc: Glycyl-L-glutamate transport via ABC system | ATP [cytosol] + Glycyl-L-glutamate [extracellular space] + H2O [cytosol] => ADP [cytosol] + Glycyl-L-glutamate [cytosol] + H+ [cytosol] + phosphate [cytosol] | several | - | (OG9_RS12355 or OG9_RS14390) or (OG9_RS14380 or OG9_RS12365) or (OG9_RS14395 or OG9_RS12360) or (OG9_RS12380 or OG9_RS14375) | -
GLYLEUPEPT1tc: Transport of Glycylleucine by the Apical Pept1 Amino Acid Transporters | Glycylleucine [extracellular space] + H+ [extracellular space] => Glycylleucine [cytosol] + H+ [cytosol] | several | - | (OG9_RS14390 or OG9_RS12355) or (OG9_RS12365 or OG9_RS14380) or (OG9_RS14395 or OG9_RS12360) or (OG9_RS12380 or OG9_RS14375) | -
GLYMETabc: Glycyl-L-methionine transport via ABC system | ATP [cytosol] + Glycyl-L-methionine [extracellular space] + H2O [cytosol] => ADP [cytosol] + Glycyl-L-methionine [cytosol] + H+ [cytosol] + phosphate [cytosol] | several | - | (OG9_RS12355 or OG9_RS14390) or (OG9_RS14380 or OG9_RS12365) or (OG9_RS14395 or OG9_RS12360) or (OG9_RS14375 or OG9_RS12380) | -
GLYPHEabc: Glycyl-L-phenylalanine transport via ABC system | ATP [cytosol] + Glycylphenylalanine [extracellular space] + H2O [cytosol] => ADP [cytosol] + Glycylphenylalanine [cytosol] + H+ [cytosol] + phosphate [cytosol] | several | - | (OG9_RS14390 or OG9_RS12355) or (OG9_RS14380 or OG9_RS12365) or (OG9_RS12360 or OG9_RS14395) or (OG9_RS14375 or OG9_RS12380) | -
GLYPROabc: Glycyl-L-proline transport via ABC system | ATP [cytosol] + Glycylproline [extracellular space] + H2O [cytosol] => ADP [cytosol] + Glycylproline [cytosol] + H+ [cytosol] + phosphate [cytosol] | several | - | (OG9_RS14390 or OG9_RS12355) or (OG9_RS12365 or OG9_RS14380) or (OG9_RS14395 or OG9_RS12360) or (OG9_RS14375 or OG9_RS12380) | -
GLYTYRabc: Glycyl-L-tyrosine transport via ABC system | ATP [cytosol] + Glycyl-L-tyrosine [extracellular space] + H2O [cytosol] => ADP [cytosol] + Glycyl-L-tyrosine [cytosol] + H+ [cytosol] + phosphate [cytosol] | several | - | (OG9_RS14390 or OG9_RS12355) or (OG9_RS12365 or OG9_RS14380) or (OG9_RS12360 or OG9_RS14395) or (OG9_RS14375 or OG9_RS12380) | -
GLYt2r: Glycine Reversible Transport via Proton Symport | Glycine [extracellular space] + H+ [extracellular space] <=> Glycine [cytosol] + H+ [cytosol] | several | - | 1138880.3.150_7.peg or 1138880.3.1661_7.peg or 1138880.3.1822_7.peg | -
H2Ot: H2O Transport via Diffusion | H2O [extracellular space] <=> H2O [cytosol] | several | - | - | -
HEMEti: Heme transport via ABC system | ATP [cytosol] + H2O [cytosol] + Protoheme [extracellular space] => ADP [cytosol] + H+ [cytosol] + Protoheme [cytosol] + phosphate [cytosol] | several | 3.6.3.41 | - | -
HG2abc: Mercury (Hg+2) ABC transporter | ATP [cytosol] + H2O [cytosol] + Hg2+ [cytosol] => ADP [cytosol] + H+ [cytosol] + Hg2+ [extracellular space] + phosphate [cytosol] | several | - | OG9_RS07975 or OG9_RS08005 or OG9_RS10770 or OG9_RS15550 or OG9_RS08000 | -
HISCAT1: Transport of L-Histidine by Y+ Transporter | L-histidine [cytosol] <=> L-histidine [extracellular space] | several | - | 1138880.3.29_16.peg | -
HMPyrABC: Hydroxymethylpyrimidine transport via ABC | 4-Amino-5-hydroxymethyl-2-methylpyrimidine [extracellular space] + ATP [cytosol] + H2O [cytosol] => 4-Amino-5-hydroxymethyl-2-methylpyrimidine [cytosol] + ADP [cytosol] + H+ [cytosol] + phosphate [cytosol] | several | - | 1138880.3.840.peg | -
HYXNt: Hypoxanthine Transport | Hypoxanthine [extracellular space] <=> Hypoxanthine [cytosol] | several | - | OG9_RS15520 or OG9_RS14975 | -
ILEt2r: L-isoleucine reversible transport via proton symport | H+ [extracellular space] + L-isoleucine [extracellular space] <=> H+ [cytosol] + L-isoleucine [cytosol] | several | - | OG9_RS14160 or OG9_RS07685 | -
ILEt4: Transport of L-Isoleucine  via Sodium Symport | L-isoleucine [extracellular space] + Sodium [extracellular space] => L-isoleucine [cytosol] + Sodium [cytosol] | several | - | 1138880.3.1663_27.peg | -
LACTLt: Lactulose transport via proton symport | H+ [extracellular space] + Lactulose [extracellular space] <=> H+ [cytosol] + Lactulose [cytosol] | several | - | - | -
LACpts: Lactose transport via PEP:Pyr PTS | Lactose [extracellular space] + Phosphoenolpyruvate [cytosol] => Lactose 6-phosphate [cytosol] + Pyruvate [cytosol] | several | 2.8.3.1 | OG9_RS13625 or OG9_RS13620 or OG9_RS13625 | -
LEUt2r: L-leucine reversible transport via proton symport | H+ [extracellular space] + L-leucine [extracellular space] <=> H+ [cytosol] + L-leucine [cytosol] | several | - | OG9_RS07685 or OG9_RS14160 | -
LEUt4: Transport of L-Leucine via Sodium Symport | L-leucine [extracellular space] + Sodium [extracellular space] => L-leucine [cytosol] + Sodium [cytosol] | several | - | 1138880.3.1663_27.peg | -
LYSt2r: L-lysine reversible transport via proton symport | H+ [extracellular space] + L-lysine [extracellular space] <=> H+ [cytosol] + L-lysine [cytosol] | several | - | 1138880.3.1659_23_24.peg or 1138880.3.1659_23_24.peg or 1138880.3.1660_28.peg | -
L_LACt2r: L-Lactate Reversible Transport via Proton Symport | H+ [extracellular space] + L-lactate [extracellular space] <=> H+ [cytosol] + L-lactate [cytosol] | several | - | - | -
MALTHXabc: maltohexaose transport via ABC system | ATP [cytosol] + H2O [cytosol] + Maltohexaose [extracellular space] => ADP [cytosol] + H+ [cytosol] + Maltohexaose [cytosol] + phosphate [cytosol] | several | - | (OG9_RS18800 or OG9_RS09870 or OG9_RS18795) or (OG9_RS12700 or OG9_RS09875) or OG9_RS09865 | -
MALTTRabc: Maltotriose transport via ABC system | ATP [cytosol] + H2O [cytosol] + maltotriose [extracellular space] => ADP [cytosol] + H+ [cytosol] + maltotriose [cytosol] + phosphate [cytosol] | several | 3.6.3 | OG9_RS09865 and (OG9_RS09875 or OG9_RS12700) and unknown gene and (OG9_RS09870 or OG9_RS18795 or OG9_RS18800) | -
MALTabc: maltose transport via ABC system | ATP [cytosol] + H2O [cytosol] + Maltose [extracellular space] => ADP [cytosol] + H+ [cytosol] + Maltose [cytosol] + phosphate [cytosol] | several | 3.6.3.19 | ((OG9_RS17525 or OG9_RS18365) and (OG9_RS18375 or OG9_RS17530) and (OG9_RS18370 or OG9_RS17520)) or OG9_RS12305 or ((OG9_RS09870 or OG9_RS18795 or OG9_RS18800) and (OG9_RS12700 or OG9_RS09875) and OG9_RS09865) | -
MALTpts: maltose transport via PEP:Pyr PTS | Maltose [extracellular space] + Phosphoenolpyruvate [cytosol] => Maltose 6-phosphate [cytosol] + Pyruvate [cytosol] | several | - | OG9_RS15690 and OG9_RS15180 and OG9_RS15180 and unknown gene | -
MANTRabc: mannotriose transport via ABC transporter | ATP [cytosol] + H2O [cytosol] + mannotriose (beta-1,4) [extracellular space] => ADP [cytosol] + H+ [cytosol] + mannotriose (beta-1,4) [cytosol] + phosphate [cytosol] | several | - | - | -
MANabc: mannose transport via ABC transporter | ATP [cytosol] + H2O [cytosol] + D-Mannose [extracellular space] => ADP [cytosol] + H+ [cytosol] + D-Mannose [cytosol] + phosphate [cytosol] | several | - | - | -
MANpts: D-mannose transport via PEP:Pyr PTS | D-Mannose [extracellular space] + Phosphoenolpyruvate [cytosol] => D-Mannose 6-phosphate [cytosol] + Pyruvate [cytosol] | several | - | (OG9_RS12250 or OG9_RS16240) or (unknown gene and (OG9_RS16250 or OG9_RS12265) and (OG9_RS16245 or OG9_RS12255) and OG9_RS15690 and (OG9_RS16255 or OG9_RS12260 or OG9_RS16250)) | -
METALAabc: L-methionyl-L-alanine transport via ABC system | ATP [cytosol] + H2O [cytosol] + L-methionyl-L-alanine [extracellular space] => ADP [cytosol] + H+ [cytosol] + L-methionyl-L-alanine [cytosol] + phosphate [cytosol] | several | - | (OG9_RS14390 or OG9_RS12355) or (OG9_RS14380 or OG9_RS12365) or (OG9_RS14395 or OG9_RS12360) or (OG9_RS14375 or OG9_RS12380) | -
METDabc: D-methionine transport via ABC system | ATP [cytosol] + H2O [cytosol] + D-Methionine [extracellular space] => ADP [cytosol] + H+ [cytosol] + D-Methionine [cytosol] + phosphate [cytosol] | several | - | unknown gene and (OG9_RS06610 or OG9_RS06385) and (OG9_RS06605 or OG9_RS06380) | -
METSOX1abc: L-methionine S-oxide transport via ABC system | ATP [cytosol] + H2O [cytosol] + L-Methionine Sulfoxide [extracellular space] => ADP [cytosol] + H+ [cytosol] + L-Methionine Sulfoxide [cytosol] + phosphate [cytosol] | several | - | (OG9_RS06380 or OG9_RS06605) and (OG9_RS06385 or OG9_RS06610) and unknown gene | -
METSOX2abc: L-methionine R-oxide transport via ABC system | ATP [cytosol] + H2O [cytosol] + L-methionine-R-sulfoxide [extracellular space] => ADP [cytosol] + H+ [cytosol] + L-methionine-R-sulfoxide [cytosol] + phosphate [cytosol] | several | - | unknown gene and (OG9_RS06385 or OG9_RS06610) and (OG9_RS06605 or OG9_RS06380) | -
METabc: L-methionine transport via ABC system | ATP [cytosol] + H2O [cytosol] + L-methionine [extracellular space] => ADP [cytosol] + H+ [cytosol] + L-methionine [cytosol] + phosphate [cytosol] | several | - | 1138880.3.143_23.peg or 1138880.3.144_24.peg or 1138880.3.145_25.peg or 1138880.3.2124_23.peg or 1138880.3.97_23.peg or 1138880.3.98_24.peg or 1138880.3.99_25.peg | -
MK8t: Menaquinone Secretion/ Uptake (Menaquinone 8) | Menaquinone 8 [cytosol] <=> Menaquinone 8 [extracellular space] | several | - | - | -
MNLpts: mannitol transport via PEP:Pyr PTS | D-Mannitol [extracellular space] + Phosphoenolpyruvate [cytosol] => D-Mannitol 1-phosphate [cytosol] + Pyruvate [cytosol] | several | - | unknown gene and (OG9_RS12575 or OG9_RS12550) and (OG9_RS12545 or OG9_RS12565 or OG9_RS14915) and (OG9_RS12575 or OG9_RS12550) and OG9_RS15690 | -
MNabc: manganese transport via ABC system | ATP [cytosol] + H2O [cytosol] + Mn2+ [extracellular space] => ADP [cytosol] + H+ [cytosol] + Mn2+ [cytosol] + phosphate [cytosol] | several | 3.6.3.35 | OG9_RS06055 and OG9_RS06060 and OG9_RS06050 and unknown gene | -
MNt2: manganese transport in via proton symport | H+ [extracellular space] + Mn2+ [extracellular space] => H+ [cytosol] + Mn2+ [cytosol] | several | - | OG9_RS07605 | -
MQN7te: Menaquinone 7 secretion | Menaquinone 7 [cytosol] => Menaquinone 7 [extracellular space] | several | - | - | -
NACabc: Nicotinic acid transport in via ABC transporter | ATP [cytosol] + H2O [cytosol] + Nicotinate [extracellular space] => ADP [cytosol] + H+ [cytosol] + Nicotinate [cytosol] + phosphate [cytosol] | several | - | 1138880.3.1279.peg | -
NAt3_1: Sodium Proton Antiporter (H:Na Is 1:1) | H+ [extracellular space] + Sodium [cytosol] <=> H+ [cytosol] + Sodium [extracellular space] | several | - | (OG9_RS11435 or OG9_RS09775) or (unknown gene and (OG9_RS11435 or OG9_RS09775)) | -
NH4tb: Transport of Ammonium ion | Ammonium [extracellular space] <=> Ammonium [cytosol] | several | 3.2.1.18 | - | -
O2t5i: O2 transport in via diffusion | O2 [extracellular space] => O2 [cytosol] | several | - | - | -
PBt: Lead (Pb+2) ABC transporter | ATP [cytosol] + H2O [cytosol] + Lead [cytosol] => ADP [cytosol] + H+ [cytosol] + Lead [extracellular space] + phosphate [cytosol] | several | - | OG9_RS08000 or OG9_RS15550 or OG9_RS10770 or OG9_RS08005 or OG9_RS07975 | -
PIabc: phosphate transport via ABC system | ATP [cytosol] + H2O [cytosol] + phosphate [extracellular space] => ADP [cytosol] + H+ [cytosol] + 2 phosphate [cytosol] | several | 3.6.3.27 | (OG9_RS07510 or OG9_RS07505) and OG9_RS07495 and OG9_RS07500 and (OG9_RS08115 or OG9_RS07490) | -
PNTOabc: Pantothenate transport via ECF transporter | ATP [cytosol] + H2O [cytosol] + (R)-Pantothenate [extracellular space] => ADP [cytosol] + H+ [cytosol] + phosphate [cytosol] + (R)-Pantothenate [cytosol] | several | - | 1138880.3.199.peg or 1138880.3.905.peg | -
PROabc: L-proline transport via ABC system | ATP [cytosol] + H2O [cytosol] + L-proline [extracellular space] => ADP [cytosol] + H+ [cytosol] + phosphate [cytosol] + L-proline [cytosol] | several | - | OG9_RS11200 or OG9_RS11205 | -
PTRCabc: Putrescine-ABC transport | ATP [cytosol] + H2O [cytosol] + Putrescine [extracellular space] => ADP [cytosol] + H+ [cytosol] + phosphate [cytosol] + Putrescine [cytosol] | several | 3.6.3.31 | unknown gene and OG9_RS06910 and unknown gene and OG9_RS06915 and OG9_RS06925 and unknown gene and OG9_RS06920 | -
Q8abc: Ubiquinone-8 uptake via ABC transporter | ATP [cytosol] + H2O [cytosol] + Ubiquinone-8 [extracellular space] => ADP [cytosol] + H+ [cytosol] + phosphate [cytosol] + Ubiquinone-8 [cytosol] | several | - | - | -
RIBFLVt2r: riboflavin transport in via proton symport reversible | H+ [extracellular space] + Riboflavin [extracellular space] <=> H+ [cytosol] + Riboflavin [cytosol] | several | - | OG9_RS11535 | -
RIBFLVt3: Riboflavin Transport (ATP Dependent) | ATP [cytosol] + H2O [cytosol] + Riboflavin [extracellular space] => ADP [cytosol] + H+ [cytosol] + phosphate [cytosol] + Riboflavin [cytosol] | several | - | 1138880.3.1158.peg | -
SALCpts: salicin transport via PEP:Pyr PTS | Phosphoenolpyruvate [cytosol] + Salicin [extracellular space] => Pyruvate [cytosol] + Salicin 6-phosphate [cytosol] | several | - | unknown gene and OG9_RS06510 and OG9_RS06510 and OG9_RS06510 and OG9_RS15690 | -
SBTpts: D sorbitol transport via PEPPyr PTS | Phosphoenolpyruvate [cytosol] + D-glucitol [extracellular space] => Pyruvate [cytosol] + D-Sorbitol 6-phosphate [cytosol] | several | - | unknown gene and (OG9_RS12630 or OG9_RS09585) and OG9_RS09575 and OG9_RS09580 and OG9_RS15690 | -
SERt2r: L-serine reversible transport via proton symport | H+ [extracellular space] + L-serine [extracellular space] <=> H+ [cytosol] + L-serine [cytosol] | several | - | OG9_RS14150 or OG9_RS14895 | -
SHEMEabc: Siroheme transport via ABC system | ATP [cytosol] + H2O [cytosol] + Siroheme [extracellular space] => ADP [cytosol] + H+ [cytosol] + phosphate [cytosol] + Siroheme [cytosol] | several | - | - | -
SO4t2: sulfate transport in via proton symport | H+ [extracellular space] + sulfate [extracellular space] <=> H+ [cytosol] + sulfate [cytosol] | several | - | OG9_RS16285 | -
SPMDabc: spermidine transport via ABC system | ATP [cytosol] + H2O [cytosol] + Spermidine [extracellular space] => ADP [cytosol] + H+ [cytosol] + phosphate [cytosol] + Spermidine [cytosol] | several | 3.6.3.31 | OG9_RS06920 and unknown gene and OG9_RS06925 and OG9_RS06915 and OG9_RS06910 and unknown genes | -
STYSabc: stachyose transport via ABC system (import) | ATP [cytosol] + H2O [cytosol] + Stachyose [extracellular space] => ADP [cytosol] + H+ [cytosol] + phosphate [cytosol] + Stachyose [cytosol] | several | - | - | -
SUCCt2r: succinate transport via proton symport | H+ [extracellular space] + Succinate [extracellular space] <=> H+ [cytosol] + Succinate [cytosol] | several | - | - | -
SUCpts: sucrose transport via PEP:Pyr PTS | Phosphoenolpyruvate [cytosol] + Sucrose [extracellular space] => Pyruvate [cytosol] + Sucrose 6-phosphate [cytosol] | several | 2.7.1.69 | (OG9_RS06670 or OG9_RS17350) and OG9_RS15690 and (OG9_RS17350 or OG9_RS06670) and unknown gene | -
THMabc: thiamine transport via ABC system | ATP [cytosol] + H2O [cytosol] + Thiamin [extracellular space] => ADP [cytosol] + H+ [cytosol] + phosphate [cytosol] + Thiamin [cytosol] | several | - | 1138880.3.1086_25.peg or 1138880.3.1087_25.peg or 1138880.3.1088_23.peg or 1138880.3.1089_24.peg | -
THRt2r: L-threonine reversible transport via proton symport | H+ [extracellular space] + L-threonine [extracellular space] <=> H+ [cytosol] + L-threonine [cytosol] | several | - | - | -
TREpts: trehalose transport via PEP:Pyr PTS | Phosphoenolpyruvate [cytosol] + Trehalose [extracellular space] => Pyruvate [cytosol] + alpha,alpha-Trehalose 6-phosphate [cytosol] | several | 2.7.1.69 | OG9_RS14205 and unknown gene and OG9_RS14205 and OG9_RS15690 | -
TRPt2r: L-tryptophan reversible transport via proton symport | H+ [extracellular space] + L-tryptophan [extracellular space] <=> H+ [cytosol] + L-tryptophan [cytosol] | several | - | - | -
TYMt2r: Tyramine transport in via proton symport reversible | H+ [extracellular space] + Tyramine [extracellular space] <=> H+ [cytosol] + Tyramine [cytosol] | several | - | - | -
TYRt2r: L-tyrosine reversible transport via proton symport | H+ [extracellular space] + L-tyrosine [extracellular space] <=> H+ [cytosol] + L-tyrosine [cytosol] | several | - | 1138880.3.1821.peg or 1138880.3.1875.peg | -
URAt2: uracil transport in via proton symport | H+ [extracellular space] + uracil [extracellular space] => H+ [cytosol] + uracil [cytosol] | several | - | OG9_RS10275 | -
VALt2r: L-valine reversible transport via proton symport | H+ [extracellular space] + L-valine [extracellular space] <=> H+ [cytosol] + L-valine [cytosol] | several | - | OG9_RS14160 or OG9_RS07685 | -
VALt4: L-Valine Transport in via Sodium Symport | Sodium [extracellular space] + L-valine [extracellular space] => Sodium [cytosol] + L-valine [cytosol] | several | - | 1138880.3.1663_27.peg | -
XANt2: xanthine transport in via proton symport | H+ [extracellular space] + Xanthine [extracellular space] => H+ [cytosol] + Xanthine [cytosol] | several | - | 1138880.3.1051.peg | -
XYLt: D-Xylose Reversible Transport | aldehydo-D-xylose [extracellular space] <=> aldehydo-D-xylose [cytosol] | several | - | OG9_RS12675 | -
r2137: Major Facilitator(MFS) TCDB:2.A.1.14.6 | Chloride [extracellular space] <=> Chloride [cytosol] | several | - | OG9_RS07905 | -
tDHNA: Transport of 1,4-Dihydroxy-2-naphthoate, hypothetical reaction | 1,4-Dihydroxy-2-naphthoate [extracellular space] <=> 1,4-Dihydroxy-2-naphthoate [cytosol] | several | - | - | -
Cuabc: Copper transport via ABC system | ATP [cytosol] + Cu2+ [extracellular space] + H2O [cytosol] => ADP [cytosol] + Cu2+ [cytosol] + H+ [cytosol] + phosphate [cytosol] | several | 3.6.3.4 | OG9_RS08005 or OG9_RS07975 or OG9_RS15550 or OG9_RS17070 or OG9_RS10770 or OG9_RS08000 | -
Cut1: Copper export via ATPase | ATP [cytosol] + Cu2+ [cytosol] + H2O [cytosol] => ADP [cytosol] + Cu2+ [extracellular space] + H+ [cytosol] + phosphate [cytosol] | several | 3.6.3, 3.6.3.4 | OG9_RS08000 or OG9_RS07975 or OG9_RS08005 or OG9_RS10770 or OG9_RS17070 or OG9_RS15550 | -
FOLABCCte: Folate Transport by ABCa11 | ATP [cytosol] + Folate [cytosol] + H2O [cytosol] => ADP [cytosol] + Folate [extracellular space] + H+ [cytosol] + phosphate [cytosol] | several | - | 1138880.3.1125_25.peg or 1138880.3.1275_25.peg or 1138880.3.1606_27.peg or 1138880.3.1607_27.peg or 1138880.3.1608_26.peg | -
FOLt: Folate Transport via Proton Symport | Folate [extracellular space] + H+ [extracellular space] <=> Folate [cytosol] + H+ [cytosol] | several | - | - | -
MG2abc: magnesium transport via ABC system | ATP [cytosol] + H2O [cytosol] + magnesium [extracellular space] => ADP [cytosol] + H+ [cytosol] + magnesium [cytosol] + phosphate [cytosol] | several | 3.6.3.2 | - | -
MGt5: magnesium transport in/out via permease (no H+) | magnesium [cytosol] <=> magnesium [extracellular space] | several | - | OG9_RS16170 | -
RIBABCte: D-ribose transport out via ABC system | ATP [cytosol] + H2O [cytosol] + D-ribose [cytosol] => ADP [cytosol] + H+ [cytosol] + phosphate [cytosol] + D-ribose [extracellular space] | several | - | unknown genes and OG9_RS15360 and unknown gene | -
RIBabc: D-ribose transport via ABC system | ATP [cytosol] + H2O [cytosol] + D-ribose [extracellular space] => ADP [cytosol] + H+ [cytosol] + phosphate [cytosol] + D-ribose [cytosol] | several | 3.6.3.17 | unknown gene and OG9_RS15360 and unknown genes | -